Path2Models BMID000000141049: Reactions with no subsystem (part 6 of 6)
Organism: Shewanella pealeana (strain ATCC 700345 / ANG-SQ1)
856 reactions and 701 genes.

reaction | equation | compartment | EC | gene rule | PMID
MNXR22505_i | L-canavanine + fumarate(2-) <=> canavaninosuccinate | intracellular | 4.3.2.1 | MetaCyc_GHG5_254_MONOMER | -
MNXR23192_i | H(+) + HSO(3)(-) <=> HSO(3)(-) | intracellular | - | - | -
MNXR21811_i | 3 H2O + [DsrC] persulfide <=> HSO(3)(-) + a DsrC protein with an intramolecular disulfide bond | intracellular | 1.8.99.1 | MetaCyc_GHG5_693_MONOMER or MetaCyc_GHG5_694_MONOMER | -
MNXR21792_i | a DsrC protein with an intramolecular disulfide bond <=> a DsrC sulfur carrier protein | intracellular | - | - | -
MNXR21790_i | 3 H2O + [DsrC] persulfide <=> HSO(3)(-) + a DsrC sulfur carrier protein | intracellular | 1.8.99.1 | MetaCyc_GHG5_693_MONOMER or MetaCyc_GHG5_694_MONOMER | -
MNXR63856_i | sn-glycerol 1-phosphate(2-) + a diacylglycerol prolipoprotein <=> a prolipoprotein + sn-glycerol 3-phosphate(2-) | intracellular | - | MetaCyc_GHG5_1017_MONOMER | -
MNXR61799_i | a prolipoprotein + H2O <=> a cleaved lipoprotein signal peptide + lipoprotein | intracellular | 3.4.23.36 | MetaCyc_GHG5_1125_MONOMER | -
RXN-13805 | hexadecanedioyl-CoA: C37H60N7O19P3S + sn-glycerol 3-phosphate(2-) <=> CoA + 1-C16:0-DCA-2-LPA: C19H35O9P | intracellular | - | MetaCyc_GHG5_1005_MONOMER or MetaCyc_GHG5_2624_MONOMER | -
MNXR49244_i | pyruvate + an electron-transfer-related quinol <=> an electron-transfer-related quinone + (R)-lactate | intracellular | 1.1.5.- | - | -
MNXR444_i | H2O + cis-aconitate(3-) <=> D-threo-isocitrate(3-) | intracellular | 4.2.1.3 | MetaCyc_GHG5_2431_MONOMER | -
RXN-14047 | citrate <=> D-threo-isocitrate(3-) | intracellular | - | MetaCyc_GHG5_456_MONOMER or MetaCyc_GHG5_2431_MONOMER | -
MNXR62209_i | H2O + methyl (-)-jasmonate <=> H(+) + methanol + jasmonate | intracellular | 3.1.1.1 | MetaCyc_GHG5_1996_MONOMER or MetaCyc_GHG5_4187_MONOMER | -
MNXR24752_i | H(+) + methanol + salicylate <=> methyl salicylate + H2O | intracellular | 3.1.1.1 | MetaCyc_GHG5_1996_MONOMER or MetaCyc_GHG5_4187_MONOMER | -
MNXR21002_i | H(+) + methanol + indole-3-acetate <=> methyl indole-3-acetate + H2O | intracellular | 3.1.1.1 | MetaCyc_GHG5_1996_MONOMER or MetaCyc_GHG5_4187_MONOMER | -
MNXR62026_i | (6S)-5,6,7,8-tetrahydrofolate + N-formylmethionyl-tRNA(fMet) <=> 10-formyltetrahydrofolate(2-) + L-methionyl-tRNA(fMet) | intracellular | 2.1.2.9 | MetaCyc_GHG5_30_MONOMER | -
MNXR24313_i | a polycistronic tRNA precursor <=> a tRNA precursor with a 5' extension and a short 3' extension + a polycistronic tRNA precursor | intracellular | 3.1.26.12 | MetaCyc_GHG5_2631_MONOMER or MetaCyc_GHG5_2710_MONOMER or MetaCyc_GHG5_3919_MONOMER | -
MNXR24306_i | a polycistronic tRNA precursor <=> a polycistronic tRNA precursor + a tRNA precursor with a 5' extension and a long 3' trailer | intracellular | 3.1.26.12 | MetaCyc_GHG5_2631_MONOMER or MetaCyc_GHG5_2710_MONOMER or MetaCyc_GHG5_3919_MONOMER | -
citrate hydroxymutase | isocitrate(3-) <=> citrate | intracellular | 4.2.1.3 | Spea_0425 or Spea_2320 | -
3-isopropylmalate dehydratase | (2S)-2-isopropylmalate(2-) <=> (2R,3S)-3-isopropylmalate(2-) | intracellular | 4.2.1.33 | Spea_3826 or Spea_3825 or MetaCyc_GHG5_3999_MONOMER or MetaCyc_GHG5_4000_MONOMER | -
MNXR1986_i | H2O + myristoyl-CoA(4-) <=> H(+) + CoA + myristate | intracellular | 3.1.2.2, 3.1.2.20 | MetaCyc_GHG5_2934_MONOMER | -
MNXR22310_i | cholest-4-en-3-one <=> cholest-5-en-3-one | intracellular | 5.3.3.1 | MetaCyc_GHG5_2876_MONOMER | -
MNXR1985_i | H2O + lauroyl-CoA(4-) <=> H(+) + CoA + laurate | intracellular | 2.3.1.16, 3.1.2.2, 3.1.2.20 | - | -
MNXR23441_i | 6 H(+) + 5-hydroxy-6-methylpyridine-3,4-dicarboxylate <=> 5-formyl-3-hydroxy-2-methylpyidine-4-carboxylate + H2O | intracellular | - | - | -
MNXR23442_i | H(+) + 4-pyridoxate <=> 5-formyl-3-hydroxy-2-methylpyidine-4-carboxylate | intracellular | - | - | -
MNXR63326_i | H2O + 1D-myo-inositol (2) monophosphate <=> myo-inositol + phosphate | intracellular | - | - | -
MNXR37344_i | H2O + myo-inositol monophosphate <=> myo-inositol + phosphate | intracellular | 3.1.3.25 | MetaCyc_GHG5_1569_MONOMER | -
MNXR58022_i | H2O + 1D-myo-inositol 6-phosphate(2-) <=> myo-inositol + phosphate | intracellular | 3.1.3.25 | - | -
MNXR62244_i | myo-inositol + phosphate <=> 1D-myo-inositol (5)-monophosphate + H2O | intracellular | 3.1.3.25 | - | -
MNXR49662_i | cellodextrin <=> cellulose + H2O | intracellular | 3.2.1.4 | MetaCyc_GHG5_619_MONOMER or MetaCyc_GHG5_1498_MONOMER or MetaCyc_GHG5_2894_MONOMER or MetaCyc_GHG5_3824_MONOMER or MetaCyc_GHG5_4325_MONOMER | -
MNXR61899_i | cellulose + UDP <=> cellulose + UDP-D-glucose(2-) | intracellular | 2.4.1.12 | MetaCyc_GHG5_322_MONOMER | -
beta-Lactamhydrolase | beta-lactam + H2O <=> a substituted β-amino acid | intracellular | 3.5.2.6 | MetaCyc_GHG5_2164_MONOMER or MetaCyc_GHG5_3348_MONOMER or MetaCyc_GHG5_2776_MONOMER | -
MNXR62919_i | H2O + phosphatidylglycerophosphate (1-octadecenoyl(9Z), 2-palmitoyl) <=> phosphate + 1-18:1-2-16:0-phosphatidylglycerol | intracellular | 3.1.3.27 | MetaCyc_GHG5_1215_MONOMER | -
RXN-14026 | CMP + H2O <=> cytidine + phosphate | intracellular | - | MetaCyc_GHG5_1997_MONOMER or MetaCyc_GHG5_1358_MONOMER | -
D-ribose pyranase | beta-D-ribopyranose <=> beta-D-ribose | intracellular | 5.-.-.-, 5.4.99.-, 5.5.1.n1 | MetaCyc_GHG5_546_MONOMER | -
MNXR61645_i | double-stranded DNA <=> a 5' phosphodinucleotide + a 5'-phosphooligonucleotide | intracellular | 3.1.21.1 | MetaCyc_GHG5_641_MONOMER | -
MNXR63859_i | double-stranded DNA <=> a 5'-phosphooligonucleotide | intracellular | 3.1.11.5 | MetaCyc_GHG5_2546_MONOMER or MetaCyc_GHG5_2547_MONOMER or MetaCyc_GHG5_2548_MONOMER | -
MNXR24206_i | an insertion sequence element IS30 <=> an insertion sequence IS30 with integrated transposon | intracellular | 2.7.7.- | MetaCyc_GHG5_16_MONOMER or MetaCyc_GHG5_23_MONOMER or MetaCyc_GHG5_430_MONOMER or MetaCyc_GHG5_612_MONOMER or MetaCyc_GHG5_722_MONOMER or MetaCyc_GHG5_838_MONOMER or MetaCyc_GHG5_1059_MONOMER or MetaCyc_GHG5_1150_MONOMER or MetaCyc_GHG5_1311_MONOMER or MetaCyc_GHG5_1579_MONOMER or MetaCyc_GHG5_1700_MONOMER or MetaCyc_GHG5_1708_MONOMER or MetaCyc_GHG5_2004_MONOMER or MetaCyc_GHG5_2073_MONOMER or MetaCyc_GHG5_2374_MONOMER or MetaCyc_GHG5_2442_MONOMER or MetaCyc_GHG5_2551_MONOMER or MetaCyc_GHG5_2592_MONOMER or MetaCyc_GHG5_2711_MONOMER or MetaCyc_GHG5_2770_MONOMER or MetaCyc_GHG5_3228_MONOMER or MetaCyc_GHG5_3422_MONOMER or MetaCyc_GHG5_3875_MONOMER or MetaCyc_GHG5_4243_MONOMER | -
MNXR61895_i | H2O + crotonobetainyl-CoA <=> L-carnitinyl-CoA | intracellular | 4.2.1.- | MetaCyc_GHG5_4208_MONOMER | -
MNXR20312_i | a protein with oxidized disulfide bonds <=> a protein with reduced sulfide groups | intracellular | - | MetaCyc_GHG5_335_MONOMER or MetaCyc_GHG5_466_MONOMER or MetaCyc_GHG5_1778_MONOMER or MetaCyc_GHG5_1864_MONOMER or MetaCyc_GHG5_3363_MONOMER or MetaCyc_GHG5_3605_MONOMER or MetaCyc_GHG5_4197_MONOMER or MetaCyc_GHG5_4202_MONOMER | -
2-Deoxy-D-glucose 6-phosphate phosphohydrolase | H2O + 2-deoxy-D-glucose 6-phosphate <=> phosphate + 2-deoxy-D-glucose | intracellular | 3.1.3.68 | MetaCyc_GHG5_455_MONOMER | -
MNXR37313_i | beta-D-glucose 1-phosphate(2-) <=> alpha-D-glucose 1-phosphate(2-) | intracellular | - | - | -
MNXR61973_i | limit dextrin + alpha-D-glucose 1-phosphate(2-) <=> glycogen + phosphate | intracellular | 2.4.1.1 | - | -
MNXR21736_i | 4 H(+) + phthalate(2-) + 2,2'-disulfonyl azobenzene + 3-[(4-amino-6-chloro-1,3,5-triazin-2-yl)amino]benzenesulfonate <=> Reactive Blue 5 + hydrogen peroxide | intracellular | 1.11.1.19 | MetaCyc_GHG5_887_MONOMER or MetaCyc_GHG5_1084_MONOMER | -
MNXR37688_i | ADP + phosphate + 4-(2'-carboxyphenyl)-4-oxobutyryl-CoA <=> CoA + 2-succinatobenzoate + ATP | intracellular | 6.2.1.26 | MetaCyc_GHG5_4148_MONOMER | -
D-arabinose-5-phosphate aldose-ketose-isomerase | D-arabinose 5-phosphate <=> D-ribulose 5-phosphate(2-) | intracellular | 5.3.1.13 | MetaCyc_GHG5_3781_MONOMER | -
MNXR20567_i | H(+) + N-acetyl-D-glucosamine 6-phosphate + ADP <=> N-acetyl-beta-D-glucosamine + ATP | intracellular | 2.7.1.59 | MetaCyc_GHG5_1142_MONOMER | -
MNXR63890_i | N-acetyl-beta-D-glucosamine + 1,6-anhydro-N-acetyl-beta-muramate <=> N-acetyl-β-D-glucosamine(anhydrous)-N-acetylmuramate + H2O | intracellular | 3.2.1.52 | MetaCyc_GHG5_1624_MONOMER or MetaCyc_GHG5_1141_MONOMER | -
MNXR24228_i | GlcNAc-1,6-anhMurNAc-L-Ala-γ-D-Glu-DAP-D-Ala + H2O <=> N-acetyl-β-D-glucosamine(anhydrous)-N-acetylmuramate + L-alanyl-gamma-D-glutamyl-meso-diaminopimelate-D-alanine | intracellular | 3.5.1.28 | MetaCyc_GHG5_447_MONOMER or MetaCyc_GHG5_3707_MONOMER | -
MNXR24324_i | AMP + RNase II substrate with no poly-A tail <=> RNase II poly-A substrate mRNA | intracellular | 3.1.13.1 | MetaCyc_GHG5_2631_MONOMER or MetaCyc_GHG5_2710_MONOMER or MetaCyc_GHG5_3919_MONOMER or MetaCyc_GHG5_3760_MONOMER | -
MNXR22368_i | 3-oxo-24-ethyl-cholest-5-ene <=> 3-oxo-24-ethyl-cholest-4-ene | intracellular | 5.3.3.1 | - | -
ATP:1,6-anhydro-N-acetylmuramate 6-phosphotransferase | H2O + 1,6-anhydro-N-acetyl-beta-muramate + ATP <=> H(+) + N-acetyl-beta-muramate 6-phosphate + ADP | intracellular | 2.7.1.170 | MetaCyc_GHG5_1034_MONOMER | -
MNXR61838_i | ATP + double-stranded DNA <=> a negatively supercoiled DNA + ADP + phosphate | intracellular | 5.99.1.3 | MetaCyc_GHG5_4_MONOMER or MetaCyc_GHG5_2163_MONOMER or MetaCyc_GHG5_3726_MONOMER or MetaCyc_GHG5_3728_MONOMER | -
MNXR20040_i | a negatively supercoiled DNA <=> a relaxed DNA | intracellular | 5.99.1.2 | MetaCyc_GHG5_1620_MONOMER or MetaCyc_GHG5_1710_MONOMER | -
3-Hydroxy-2-methylpropanoyl-CoA hydrolase | H(+) + CoA + 3-hydroxy-2-isobutyrate <=> 3-hydroxy-2-methylpropanoyl-CoA(4-) + H2O | intracellular | 3.1.2.4 | MetaCyc_GHG5_2922_MONOMER | -
MNXR62029_i | H2O + methylacrylyl-CoA <=> 3-hydroxy-2-methylpropanoyl-CoA(4-) | intracellular | 4.2.1.17 | MetaCyc_GHG5_2240_MONOMER or MetaCyc_GHG5_2260_MONOMER or MetaCyc_GHG5_2262_MONOMER or MetaCyc_GHG5_2275_MONOMER or MetaCyc_GHG5_2922_MONOMER or MetaCyc_GHG5_2923_MONOMER or MetaCyc_GHG5_2942_MONOMER or MetaCyc_GHG5_3737_MONOMER or MetaCyc_GHG5_3878_MONOMER | -
MNXR63871_i | ADP + single-stranded DNA + phosphate <=> a supercoiled duplex DNA + ATP | intracellular | - | MetaCyc_GHG5_2342_MONOMER or MetaCyc_GHG5_2403_MONOMER or MetaCyc_GHG5_2582_MONOMER or MetaCyc_GHG5_2795_MONOMER or MetaCyc_GHG5_3751_MONOMER or MetaCyc_GHG5_4004_MONOMER or MetaCyc_GHG5_4058_MONOMER | -
MNXR20475_i | H(+) + a kanamycin-3-phosphate + ADP <=> kanamycins + ATP | intracellular | 2.7.1.95 | MetaCyc_GHG5_906_MONOMER or MetaCyc_GHG5_1920_MONOMER or MetaCyc_GHG5_2948_MONOMER or MetaCyc_GHG5_4048_MONOMER | -
MNXR11325_i | H(+) + GMP(3-) + adenosylcobalamin 5'-phosphate <=> adenosylcobinamide-GDP + alpha-ribazole 5'-phosphate(2-) | intracellular | 2.7.8.26 | MetaCyc_GHG5_3543_MONOMER | -
MNXR20792_i | (S)-4,5-dihydroxypentane-2,3-dione <=> (2S,4S)-2-methyl-2,4-dihydroxydihydrofuran-3-one | intracellular | - | - | -
MNXR20794_i | H2O + (2S,4S)-2-methyl-2,4-dihydroxydihydrofuran-3-one <=> (2S,4S)-2-methyl-2,3,3,4-tetrahydroxytetrahydrofuran | intracellular | - | - | -
MNXR62226_i | glycolaldehyde + 2-amino-6-(hydroxymethyl)-7,8-dihydropteridin-4-ol <=> 7,8-dihydromonapterin | intracellular | 4.1.2.25 | MetaCyc_GHG5_1006_MONOMER | -
MNXR63002_i | 2-Hydroxy-2,4-pentadienoate <=> (3Z)-2-oxopent-3-enoate | intracellular | - | - | -
MNXR24096_i | H(+) + 3-isopropenyl-6-oxoheptanoate <=> 7-hydroxy-4-isopropenyl-7-methyloxepan-2-one | intracellular | 1.14.13.105 | - | -
MNXR62415_i | H2O + an N-acetyl-D-galactosalaminyl-[glycoprotein] <=> Polysaccharide + N-acetyl-beta-D-galactosamine | intracellular | 3.2.1.52 | MetaCyc_GHG5_1624_MONOMER or MetaCyc_GHG5_1141_MONOMER | -
D-glycero-beta-D-manno-heptose-7-phosphate aldose-ketose-isomerase | sedoheptulose 7-phosphate(2-) <=> D-glycero-D-manno-heptose 7-phosphate | intracellular | 5.3.1.28 | MetaCyc_GHG5_273_MONOMER | -
MNXR58824_i | H(+) + D-glycero-beta-D-manno-heptose 1,7-bisphosphate + ADP <=> D-glycero-D-manno-heptose 7-phosphate + ATP | intracellular | 2.7.1.167 | MetaCyc_GHG5_686_MONOMER | -
MNXR62645_i | H2O + beta-D-GlcpNAc-(1->4)-beta-D-GlcpNAc-(1->4)-beta-D-GlcpNAc <=> N-acetyl-D-glucosamine + N,N'-diacetylchitobiose | intracellular | 3.2.1.52 | MetaCyc_GHG5_1624_MONOMER or MetaCyc_GHG5_1141_MONOMER | -
MNXR61699_i | H2O + peptidoglycan <=> N-acetyl-D-glucosamine + a peptidoglycan with cleaved N-acetyl-glucosamine | intracellular | 3.2.1.17 | MetaCyc_GHG5_2630_MONOMER or MetaCyc_GHG5_3329_MONOMER | -
MNXR61712_i | an N-acetyl-β-D-hexosaminide + H2O <=> an N-acetyl-β-D-hexosamine + A | intracellular | 3.2.1.52 | MetaCyc_GHG5_1624_MONOMER or MetaCyc_GHG5_1141_MONOMER | -
MNXR63873_i | single-stranded DNA <=> a short RNA Segment | intracellular | 2.7.7.- | MetaCyc_GHG5_1000_MONOMER | -
MNXR22400_i | cyclic- 3,4-O-oxalyl-L-threonate <=> cyclic-2,3-O-oxalyl-L-threonate | intracellular | - | - | -
MNXR22398_i | 2,3-diketogulonate <=> 2-carboxy-L-xylonolactone | intracellular | - | - | -
MNXR22399_i | H2O + 2-carboxy-L-xylonolactone <=> H(+) + 2-carboxy-L-threo-pentonate | intracellular | - | - | -
MNXR24087_i | H2O + a protein L-serine phosphate <=> a [protein]-L-serine + phosphate | intracellular | 3.1.3.- | MetaCyc_GHG5_1779_MONOMER | -
MNXR19648_i | an AP(apurinic or apyrimidinic) site created by glycosylic bond cleavage <=> AP site removed from DNA | intracellular | 3.1.21.2 | MetaCyc_GHG5_1111_MONOMER | -
MNXR62102_i | ATP + cob(I)yrinate a,c-diamide <=> adenosylcob(III)yrinate a,c-diamide + triphosphate(4-) | intracellular | 2.5.1.17 | MetaCyc_GHG5_3540_MONOMER | -
MNXR22554_i | H(+) + urea + L-canaline <=> L-canavanine + H2O | intracellular | 3.5.3.1 | MetaCyc_GHG5_3960_MONOMER | -
MNXR2316_i | (6R)-5,10-methenyltetrahydrofolate + ADP + phosphate <=> (6S)-5-formyltetrahydrofolate(2-) + ATP | intracellular | 6.3.3.2 | MetaCyc_GHG5_3475_MONOMER | -
MNXR24216_i | 3-methyladenine + a DNA containing a purinic site <=> a DNA with alkylated adenine + H2O | intracellular | 3.2.2.20 | MetaCyc_GHG5_8_MONOMER | -
MNXR9565_i | H(+) + H2O + guanidine + (S)-1-pyrroline-5-carboxylate <=> H(+) + N(omega)-hydroxyarginine | intracellular | 1.14.11.34 | - | -
MNXR19655_i | DNA combined with exogenous DNA to form a recombinational junction <=> resolution of recombinational junction formation of two intact strands | intracellular | 3.1.22.4 | MetaCyc_GHG5_2487_MONOMER | -
MNXR20028_i | a 3'-terminal unsaturated sugar + a 5'-phosphopolynucleotide <=> a DNA containing abasic site | intracellular | 4.2.99.18 | MetaCyc_GHG5_2482_MONOMER | -
MNXR21182_i | 4 H2O + 2 a peptidoglycan dimer (mycobacteria) <=> H(+) + a peptidoglycan with D,D cross-links (mycobacteria) + 4 D-alanine zwitterion + ω, mono-trans,octa-cis-decaprenyl diphosphate | intracellular | - | MetaCyc_GHG5_745_MONOMER | -
MNXR21372_i | H(+) + ω, mono-trans,octa-cis-decaprenyl diphosphate + a peptidoglycan dimer (mycobacteria) <=> 2 N-acetylglucosamine--N-acetylmuramyl-(pentapeptide) pyrophosphoryl-decaprenol | intracellular | 2.4.1.- | MetaCyc_GHG5_745_MONOMER | -
MNXR21181_i | 4 H2O + 2 a peptidoglycan dimer (mycobacteria) <=> H(+) + a peptidoglycan with L,D cross-links (mycobacteria) + 4 D-alanine zwitterion + ω, mono-trans,octa-cis-decaprenyl diphosphate | intracellular | - | - | -
MNXR62358_i | H(+) + a peptidoglycan with D,D cross-link (E. faecium) + 4 D-alanine zwitterion + Undecaprenyl diphosphate <=> 2 a peptidoglycan dimer (E. faeciums) + 3 H2O | intracellular | 3.4.16.4 | MetaCyc_GHG5_2178_MONOMER or MetaCyc_GHG5_3311_MONOMER | -
MNXR62357_i | H(+) + a peptidoglycan dimer (E. faeciums) + Undecaprenyl diphosphate <=> 2 N-acetylmuramoyl-L-alanyl-D-isoglutaminyl-N-(β-D-asparaginyl)-L-lysyl-D-alanyl-D-alanine-diphosphoundecaprenyl-N-acetylglucosamine | intracellular | 2.4.1.129 | MetaCyc_GHG5_745_MONOMER or MetaCyc_GHG5_3307_MONOMER or MetaCyc_GHG5_3991_MONOMER | -
MNXR62348_i | a peptidoglycan dimer (meso-diaminopimelate containing) + 2 H2O <=> a peptidoglycan with D,D cross-links (meso-diaminopimelate containing) + 2 D-alanine zwitterion + Undecaprenyl diphosphate | intracellular | 3.4.16.4 | MetaCyc_GHG5_2178_MONOMER or MetaCyc_GHG5_3311_MONOMER | -
MNXR62278_i | H(+) + a peptidoglycan with D,D cross-link (S. aureus) + 4 D-alanine zwitterion + Undecaprenyl diphosphate <=> 2 a peptidoglycan dimer (S. aureus) + 3 H2O | intracellular | 3.4.16.4 | MetaCyc_GHG5_2178_MONOMER or MetaCyc_GHG5_3311_MONOMER | -
MNXR62347_i | H(+) + a peptidoglycan dimer (S. aureus) + Undecaprenyl diphosphate <=> 2 undecaprenyldiphospho-N-acetyl-(N-acetylglucosaminyl)muramoyl-L-alanyl-D-isoglutaminyl-(glycyl)5-L-lysyl-D-alanyl-D-alanine | intracellular | 2.4.1.129 | MetaCyc_GHG5_745_MONOMER or MetaCyc_GHG5_3307_MONOMER or MetaCyc_GHG5_3991_MONOMER | -
MNXR19851_i | D-alanine zwitterion + a N-acetylglucosamine--N-acetylmuramyl-(tetrapeptide) pyrophosphoryl-undecaprenol <=> a lipid II + H2O | intracellular | 3.4.16.4 | MetaCyc_GHG5_2178_MONOMER or MetaCyc_GHG5_3311_MONOMER | -
MNXR61525_i | undecaprenyldiphosphonato-N-acetyl-(N-acetylglucosaminyl)muramoyl-L-alanyl-gamma-D-glutamyl-L-lysyl-D-alanyl-D-alanine + peptidoglycan <=> peptidoglycan + Undecaprenyl diphosphate | intracellular | 2.4.1.129 | MetaCyc_GHG5_745_MONOMER or MetaCyc_GHG5_3307_MONOMER or MetaCyc_GHG5_3991_MONOMER | -
MNXR63920_i | H(+) + a peptidoglycan dimer (meso-diaminopimelate containing) + Undecaprenyl diphosphate <=> 2 N-acetylmuramoyl-L-alanyl-D-glutamyl-meso-2,6-diaminopimelyl-D-alanyl-D-alanine-diphosphoundecaprenyl-N-acetylglucosamine | intracellular | 2.4.1.129 | MetaCyc_GHG5_745_MONOMER or MetaCyc_GHG5_3307_MONOMER or MetaCyc_GHG5_3991_MONOMER | -
MNXR62355_i | H(+) + a peptidoglycan dimer (tetrapeptide) + Undecaprenyl diphosphate <=> 2 N-acetylmuramoyl-L-alanyl-D-isoglutaminyl-N-(β-D-asparaginyl)-L-lysyl-D-alanine-diphosphoundecaprenyl-N-acetylglucosamine | intracellular | 2.4.1.129 | MetaCyc_GHG5_745_MONOMER or MetaCyc_GHG5_3307_MONOMER or MetaCyc_GHG5_3991_MONOMER | -
MNXR5372_i | H(+) + D-xylulose 5-phosphate(2-) + ADP <=> ATP + D-xylulose | intracellular | 2.7.1.17 | MetaCyc_GHG5_2396_MONOMER | -
MNXR32942_i | aldehydo-D-xylose <=> D-xylulose | intracellular | 5.3.1.5 | - | -
MNXR24138_i | a DNA containing a apyrimidinic site <=> a damaged DNA pyrimidine | intracellular | 4.2.99.18 | MetaCyc_GHG5_2482_MONOMER | -
MNXR48354_i | a tRNA pseudouridine38-40 <=> a tRNA uridine38-40 | intracellular | 5.4.99.12 | MetaCyc_GHG5_1236_MONOMER or MetaCyc_GHG5_3201_MONOMER or MetaCyc_GHG5_1702_MONOMER | -
MNXR61873_i | H2O + N-substituted aminoacyl-tRNA <=> an N-substituted amino acid + polynucleotide | intracellular | 3.1.1.29 | MetaCyc_GHG5_3292_MONOMER | -
MNXR63853_i | polynucleotide <=> tRNA containing 5,6-dihydrouridine | intracellular | - | MetaCyc_GHG5_3740_MONOMER | -
L-Leucyl-tRNA:protein leucyltransferase | Leu-tRNA(Leu) + protein polypeptide chain <=> L-leucyl-protein + polynucleotide | intracellular | 2.3.2.6 | MetaCyc_GHG5_2656_MONOMER | -
MNXR62606_i | H2O + Asn-tRNA(Asn) <=> 2 H(+) + L-asparagine zwitterion + tRNA(Asn) | intracellular | 3.1.1.29 | MetaCyc_GHG5_3292_MONOMER | -
MNXR9339_i | H2O + adenosylcobalamin 5'-phosphate <=> adenosylcobalamin + phosphate | intracellular | 3.1.3.73 | MetaCyc_GHG5_3547_MONOMER | -
MNXR21330_i | H2O + 4-coumaroyl-CoA <=> 3-(4-hydroxyphenyl)-3-hydroxy-propionyl-CoA | intracellular | 4.2.1.17 | MetaCyc_GHG5_2240_MONOMER or MetaCyc_GHG5_2260_MONOMER or MetaCyc_GHG5_2262_MONOMER or MetaCyc_GHG5_2275_MONOMER or MetaCyc_GHG5_2922_MONOMER or MetaCyc_GHG5_2923_MONOMER or MetaCyc_GHG5_2942_MONOMER or MetaCyc_GHG5_3737_MONOMER or MetaCyc_GHG5_3878_MONOMER | -
MNXR20164_i | 3-oxo-Δ4-cholyl-CoA <=> 3-oxo-Δ4,6-cholyl-CoA + H2O | intracellular | 4.2.1.106 | - | -
MNXR24190_i | a 3' half-tRNA molecule with a hydroxyl on its 5' end <=> a ligated tRNA | intracellular | 6.5.1.- | MetaCyc_GHG5_743_MONOMER | -
MNXR36979_i | N-acyl-D-glucosamine 6-phosphate <=> an N-acyl-D-mannosamine 6-phosphate | intracellular | 5.1.3.9 | MetaCyc_GHG5_1604_MONOMER | -
MNXR24139_i | an AP(apurinic or apyrimidinic) site created by glycosylic bond cleavage <=> a damaged DNA (purine or pyrimidine) | intracellular | 3.2.2.23 | MetaCyc_GHG5_4278_MONOMER | -
MNXR56429_i | H(+) + serine zwitterion + phosphate <=> H(+) + O-phosphonatooxyserine(2-) + H2O | intracellular | 3.1.3.3 | MetaCyc_GHG5_3186_MONOMER | -
MNXR56026_i | H(+) + UDP-N-acetylmuramoyl-L-alanyl-D-gamma-glutamyl-meso-2,6-diaminoheptanedioate(4-) + ADP + phosphate <=> ATP + UDP-N-acetyl-alpha-D-muramate + L-Ala-D-Glu-meso-A2pm | intracellular | 6.3.2.- | MetaCyc_GHG5_726_MONOMER | -
MNXR61487_i | a DNA containing 6-O-methylguanine + peptidyl-cysteine <=> DNA (without 6-O-methylguanine) + a protein-S-methyl-L-cysteine | intracellular | 2.1.1.63 | MetaCyc_GHG5_1544_MONOMER or MetaCyc_GHG5_2348_MONOMER or MetaCyc_GHG5_3175_MONOMER | -
MNXR63918_i | H2O + 3-trans,5-cis-tetradecadienoyl-CoA <=> H(+) + CoA + 3-trans,5-cis-tetradecadienoate | intracellular | 3.1.2.- | - | -
MNXR63919_i | 3-trans,5-cis-tetradecadienoyl-CoA <=> 2-trans,5-cis-tetradecadienoyl-CoA | intracellular | - | - | -
MNXR24269_i | H2O + 2-trans,5-cis-tetradecadienoyl-CoA <=> 3-hydroxy-5-cis-tetradecenoyl-CoA | intracellular | - | MetaCyc_GHG5_2240_MONOMER or MetaCyc_GHG5_2260_MONOMER or MetaCyc_GHG5_2262_MONOMER or MetaCyc_GHG5_2275_MONOMER or MetaCyc_GHG5_2922_MONOMER or MetaCyc_GHG5_2923_MONOMER or MetaCyc_GHG5_2942_MONOMER or MetaCyc_GHG5_3737_MONOMER or MetaCyc_GHG5_3878_MONOMER | -
MNXR58306_i | H2O + (24E)-3alpha,7alpha,12alpha-trihydroxy-5beta-cholest-24-en-26-oyl-CoA <=> (24R,25R)-3α,7α,12α,24-tetrahydroxy-5β-cholestanoyl CoA | intracellular | 4.2.1.107 | MetaCyc_GHG5_4207_MONOMER | -
MNXR22022_i | H2O + benzyl-6-hydroxy-2-cyclohexene-on-oyl <=> H(+) + benzyl alcohol + 6-hydroxy-2-cyclohexen-one-carboxylate | intracellular | 3.1.1.1 | MetaCyc_GHG5_1996_MONOMER or MetaCyc_GHG5_4187_MONOMER | -
MNXR22021_i | H2O + salicyl-6-hydroxy-2-cyclohexene-on-oyl <=> H(+) + salicyl alcohol + 6-hydroxy-2-cyclohexen-one-carboxylate | intracellular | 3.1.1.1 | MetaCyc_GHG5_1996_MONOMER or MetaCyc_GHG5_4187_MONOMER | -
MNXR62778_i | H(+) + H2O + N-methylmyosmine <=> H(+) + pseudooxynicotine | intracellular | - | - | -
MNXR20666_i | H2O + a protein-L-tyrosine phosphate <=> a [protein]-L-tyrosine + phosphate | intracellular | 3.1.3.48 | MetaCyc_GHG5_1546_MONOMER or MetaCyc_GHG5_2636_MONOMER | -
MNXR62124_i | (S)-4,5-dihydroxypentane-2,3-dione <=> (2R,4S)-2-methyl-2,4-dihydroxydihydrofuran-3-one | intracellular | - | - | -
MNXR62125_i | H2O + (2R,4S)-2-methyl-2,4-dihydroxydihydrofuran-3-one <=> (2R,4S)-2-methyltetrahydrofuran-2,3,3,4-tetrol | intracellular | - | - | -
MNXR61951_i | H(+) + dTDP + alpha-D-FucNAc4-(1->4)-beta-D-ManNAcA-(1->4)-D-GlcNAc-undecaprenyl diphosphate <=> beta-D-ManNAcA-(1->4)-alpha-D-GlcNAc-1-diphospho-ditrans,octacis-undecaprenol + dTDP-4-acetamido-4,6-dideoxy-D-galactose | intracellular | 2.4.1.- | - | -
MNXR19906_i | cleaved repressor LexA <=> repressor LexA | intracellular | 3.4.21.88 | MetaCyc_GHG5_4171_MONOMER | -
MNXR20037_i | a cis-Δ3-decenoyl-[acp] <=> a trans-Δ2-decenoyl-[acp] | intracellular | 5.3.3.14 | - | -
MNXR49336_i | peptidylproline (ω = 180) <=> peptidylproline (ω = 0) | intracellular | 5.2.1.8 | MetaCyc_GHG5_513_MONOMER or MetaCyc_GHG5_537_MONOMER or MetaCyc_GHG5_867_MONOMER or MetaCyc_GHG5_963_MONOMER or MetaCyc_GHG5_1106_MONOMER or MetaCyc_GHG5_1126_MONOMER or MetaCyc_GHG5_1994_MONOMER or MetaCyc_GHG5_2034_MONOMER or MetaCyc_GHG5_2783_MONOMER or MetaCyc_GHG5_2817_MONOMER or MetaCyc_GHG5_2828_MONOMER or MetaCyc_GHG5_3222_MONOMER or MetaCyc_GHG5_3256_MONOMER or MetaCyc_GHG5_3382_MONOMER or MetaCyc_GHG5_3816_MONOMER | -
MNXR24217_i | a peptidoglycan polymer <=> a peptidoglycan polymer with GlcNAc end + a peptidoglycan polymer with 1,6-anhydromuropeptide end | intracellular | 3.2.1.- | MetaCyc_GHG5_1993_MONOMER or MetaCyc_GHG5_2569_MONOMER or MetaCyc_GHG5_3309_MONOMER | -
MNXR37417_i | H(+) + ADP + beta-D-fructofuranose 6-phosphate(2-) <=> keto-D-fructose + ATP | intracellular | 2.7.1.4 | MetaCyc_GHG5_1500_MONOMER | -
BIOMASS_REACTION | glycine + L-tyrosine zwitterion + L-aspartate(1-) + L-lysinium(1+) + L-threonine zwitterion + L-isoleucine zwitterion + L-leucine zwitterion + L-valine zwitterion + L-argininium(1+) + L-asparagine zwitterion + glutamate(1-) + L-glutamine zwitterion + L-proline + L-histidine zwitterion + L-alanine zwitterion + L-serine + L-cysteine zwitterion + L-methionine zwitterion + L-phenylalanine + L-tryptophan zwitterion + AMP + GMP(3-) + CMP + UMP(2-) + dAMP + dGMP(2-) + dCMP(2-) + dTMP + glycogen + ATP => ADP + phosphate + biomass | biomass | - | - | -
MNXR24798_i | a prenyl-P-P-GlcNAc-ManNAc-P-Gro-(P-Gro)n + CDP-glycerol(2-) <=> a prenyl-P-P-GlcNAc-ManNAc-P-Gro-(P-Gro)n + CMP | intracellular | 2.7.8.12 | MetaCyc_GHG5_120_MONOMER or MetaCyc_GHG5_1466_MONOMER or MetaCyc_GHG5_1480_MONOMER | -
MNXR19827_i | polypeptide <=> 2 polypeptide | intracellular | 3.4.11.-, 3.4.11.2, 3.4.21.- | MetaCyc_GHG5_3769_MONOMER or MetaCyc_GHG5_863_MONOMER or MetaCyc_GHG5_2025_MONOMER | -
MNXR20759_i | H(+) + 5-(methylsulfanyl)-2,3-dioxopentyl phosphate(2-) <=> 5-(methylsulfanyl)-2,3-dioxopentyl phosphate(2-) | intracellular | 5.3.2.5 | MetaCyc_GHG5_4354_MONOMER | -
ATP:protein phosphotransferase | ATP + protein polypeptide chain <=> a phosphoprotein + ADP | intracellular | 2.7.1.13, 2.7.11.1, 2.7.11.10, 2.7.11.11, 2.7.11.12, 2.7.11.13, 2.7.11.17, 2.7.11.21, 2.7.11.22, 2.7.11.24, 2.7.11.25, 2.7.11.30, 2.7.11.8, 2.7.11.9, 2.7.12.1, 2.7.12.2 | MetaCyc_GHG5_334_MONOMER or MetaCyc_GHG5_625_MONOMER or MetaCyc_GHG5_1903_MONOMER or MetaCyc_GHG5_2059_MONOMER or MetaCyc_GHG5_2779_MONOMER or MetaCyc_GHG5_3081_MONOMER | -
Phosphoprotein phosphohydrolase | H2O + a phosphoprotein <=> protein polypeptide chain + phosphate | intracellular | 3.1.3.16 | MetaCyc_GHG5_1546_MONOMER | -
MNXR61880_i | protein polypeptide chain + Arg-tRNA(Arg) <=> tRNA(Arg) + a [protein]-L-arginine | intracellular | 2.3.2.8 | MetaCyc_GHG5_2657_MONOMER | -
MNXR20341_i | H2O + long chain polyphosphate <=> long chain polyphosphate + phosphate | intracellular | 3.6.1.11 | MetaCyc_GHG5_1237_MONOMER | -
MNXR62024_i | H(+) + isobutyryl-CoA + FAD <=> H(+) + FADH2 + methylacrylyl-CoA | intracellular | 1.3.8.- | MetaCyc_GHG5_2924_MONOMER | -